One subsystem of Model Exported from COBRA Toolbox (emilpaulitz/PCM), a genome-scale metabolic model of Arabidopsis thaliana: 12 reactions and 2 genes.

1. L-aspartate:oxygen oxidoreductase, EC 1.4.3.16
   O2, oxygen + Aspartate => Hydrogen peroxide + iminoaspartate  (chloroplast)
   Genes: AO
   Rhea 25876, 25877; KEGG R00481; MetaNetX MNXR198894

2. NADPH:NAD+ oxidoreductase, EC 1.6.1.1, 1.6.1.2, 1.6.1.3
   NAD+ + NADPH <=> NADH + NADP+  (chloroplast)
   Rhea 11692, 11693; KEGG R00112; MetaNetX MNXR101898

3. NAD+ phosphohydrolase, EC 3.6.1.22, 3.6.1.9
   H2O, water + NAD+ => Adenosine 5-monophosphate + 2 H+, proton + Nicotinamide D-ribonucleotide  (chloroplast)
   Genes: NUDX19
   Rhea 11800, 11801; KEGG R00103; MetaNetX MNXR145755
   Note: Imported from aragem model, gpr from Uniprot

4. nicotinamide amidohydrolase, EC 3.5.1.19
   H2O, water + H+, proton + Nicotinamide => Ammonia + Nicotinate  (chloroplast)
   Rhea 14545, 14546; KEGG R01268; MetaNetX MNXR101977
   Note: Evidence and GPR from Uniprot or BRENDA

5. 5-phospho-alpha-D-ribose 1-diphosphate:nicotinate ligase (ADP, diphosphate-forming), EC 6.3.4.21
   H2O, water + Adenosine 5-triphosphate + 5-Phosphoribosyl 1-pyrophosphate + Nicotinate => Adenosine 5-diphosphate + Orthophosphate + Diphosphate, Pyrophosphate + H+, proton + Nicotinic acid ribonucleotide  (chloroplast)
   Rhea 36163, 36164; KEGG R01724; MetaNetX MNXR188489
   Note: Evidence and GPR from Uniprot or BRENDA

6. ATP:nicotinamide-nucleotide adenylyltransferase, EC 2.7.7.1, 2.7.7.18
   Adenosine 5-triphosphate + H+, proton + Nicotinamide D-ribonucleotide => NAD+ + Diphosphate, Pyrophosphate  (chloroplast)
   Rhea 21360, 21361; KEGG R00137; MetaNetX MNXR95841
   Note: Evidence and GPR from Uniprot or BRENDA

7. ATP:nicotinamide-nucleotide adenylyltransferase, EC 2.7.7.1, 2.7.7.18
   Adenosine 5-triphosphate + H+, proton + Nicotinic acid ribonucleotide => Diphosphate, Pyrophosphate + Deamino-NAD+  (chloroplast)
   Rhea 22860, 22861; KEGG R03005; MetaNetX MNXR188513
   Note: Evidence and GPR from Uniprot or BRENDA

8. deamino-NAD+ nucleotidohydrolase, EC 3.6.1.22, 3.6.1.9
   H2O, water + Deamino-NAD+ => Adenosine 5-monophosphate + 2 H+, proton + Nicotinic acid ribonucleotide  (chloroplast)
   Genes: NUDX19
   KEGG R03004; MetaNetX MNXR190936
   Note: Imported from aragem model, gpr from Uniprot

9. deamido-NAD+:ammonia ligase (AMP-forming), EC 6.3.1.5, 6.3.5.1
   Adenosine 5-triphosphate + Ammonia + Deamino-NAD+ => NAD+ + Diphosphate, Pyrophosphate + Adenosine 5-monophosphate + H+, proton  (chloroplast)
   Rhea 21188, 21189; KEGG R00189; MetaNetX MNXR188487
   Note: Evidence and GPR from Uniprot or BRENDA

10. deamido-NAD+:L-glutamine amido-ligase (AMP-forming), EC 6.3.5.1
   H2O, water + Adenosine 5-triphosphate + Glutamine + Deamino-NAD+ => NAD+ + Diphosphate, Pyrophosphate + Adenosine 5-monophosphate + Glutamate + H+, proton  (chloroplast)
   Rhea 24384, 24385; KEGG R00257; MetaNetX MNXR190938
   Note: Evidence and GPR from Uniprot or BRENDA

11. NADP+ 2'-phosphohydrolase, EC 3.1.3.108
   H2O, water + NADP+ => NAD+ + Orthophosphate  (chloroplast)
   Rhea 28050, 28051; KEGG R00118; MetaNetX MNXR101798
   Note: Evidence and GPR from Uniprot or BRENDA

12. succinate-semialdehyde:NAD+ oxidoreductase, EC 1.2.1.16, 1.2.1.24
   H2O, water + NAD+ + Succinate semialdehyde => NADH + H+, proton + Succinate  (chloroplast)
   Rhea 13217, 13218; KEGG R00713; MetaNetX MNXR104540
   Note: Evidence and GPR from Uniprot or BRENDA

Genes: AO, NUDX19

Subsystem: Nicotinate and nicotinamide metabolism